Burkholderia xenovorans LB400 SEED model (ModelSEED/ProjectNotebooks): Acetyl-CoA fermentation to Butyrate
Organism: Paraburkholderia xenovorans LB400
4 reactions and 6 genes.

- NAD + (S)-3-Hydroxybutyryl-CoA ⇌ NADH + H+ + Acetoacetyl-CoA in the cytosol. (S)-3-Hydroxybutanoyl-CoA:NAD+ oxidoreductase (EC 1.1.1.35), encoded by peg.5754.
- NADP + (R)-3-Hydroxybutanoyl-CoA ⇌ NADPH + H+ + Acetoacetyl-CoA in the cytosol. (R)-3-Hydroxybutanoyl-CoA:NADP+ oxidoreductase (EC 1.1.1.36), encoded by (peg.2352) or (peg.6818).
- (S)-3-Hydroxybutyryl-CoA ⇌ (R)-3-Hydroxybutanoyl-CoA in the cytosol. (S)-3-Hydroxybutanoyl-CoA 3-epimerase (EC 5.1.2.3), encoded by (peg.2422) or (peg.4328) or (peg.5754).
- (R)-3-Hydroxybutanoyl-CoA ⇌ H2O + Crotonyl-CoA in the cytosol. (3R)-3-Hydroxybutanoyl-CoA hydro-lyase (EC 4.2.1.55), encoded by peg.8512.